Citric acid cycle in Bacteroides caccae CL03T12C61
Subsystem of AGORA2 Bacteroides caccae CL03T12C61, a genome-scale metabolic model of Bacteroides caccae CL03T12C61, version 2.01. It holds 17 reactions and 19 genes.

reaction | equation | compartment | EC | gene rule | PMID
aconitase (half-reaction A, Citrate hydro-lyase) | Citrate ⇌ cis-Aconitate + H2O | cytosol | 4.2.1.3 | unknown gene and (HMPREF1061_RS01865 or INE72_RS22375 [WP_005682745.1]) | -
aconitase (half-reaction B, Isocitrate hydro-lyase) | cis-Aconitate + H2O ⇌ Isocitrate | cytosol | 4.2.1.3 | (HMPREF1061_RS01865 or INE72_RS22375 [WP_005682745.1]) and unknown gene | -
Isocitrate Dehydrogenase (NADP) | Isocitrate + NADP+ → 2-Oxoglutarate + CO2 + NADPH | cytosol | 1.1.1.42 | 997873.3.4356_7.peg | -
2-oxoglutarate synthase (rev) | CO2 + Reduced ferredoxin + Succinyl-CoA ⇌ 2-Oxoglutarate + CoA + Oxidized ferredoxin + H+ | cytosol | 1.2.7.3 | 997873.3.3228_14.peg or 997873.3.3229_15.peg | -
Oxaloacetate synthase, reversible | Citrate + CoA + H+ ⇌ Acetyl-CoA + H2O + Oxaloacetate | cytosol | 2.3.3.1, 2.3.3.3, 4.1.3.7 | 997873.3.4357.peg | -
Malate Dehydrogenase | L-malate + NAD+ ⇌ H+ + NADH + Oxaloacetate | cytosol | 1.1.1.299, 1.1.1.37 | 997873.3.4748_38.peg or 997873.3.69_38.peg | -
ITP oxaloacetate carboxy lyase adding ITP phosphoenolpyruvate forming, irreversible | ITP(3-) + Oxaloacetate → CO2 + IDP(3-) + Phosphoenolpyruvate | cytosol | - | coaBC [WP_005678126.1] or HMPREF1061_RS10405 | -
phosphoenolpyruvate carboxykinase | ATP + Oxaloacetate ⇌ ADP + CO2 + Phosphoenolpyruvate | cytosol | 4.1.1.49 | - | -
succinate dehyrdogenase | FADH2 + Ubiquinone-8 ⇌ FAD + Ubiquinol-8 | cytosol | 1.3.99.1 | HMPREF1061_RS06025 and HMPREF1061_RS06030 | -
fumarate reductase | Fumarate + Menaquinol 8 → Menaquinone 8 + Succinate | cytosol | 1.3.99.1 | 997873.3.3452_23.peg or 997873.3.3453_22.peg or 997873.3.3454_25_32.peg | -
succinate dehydrogenase (irreversible) (menaquinone8) | Menaquinone 8 + Succinate → Fumarate + Menaquinol 8 | cytosol | - | 997873.3.3454_25_32.peg | -
fumarate reductase | 2-Demethylmenaquinol 8 + Fumarate → 2-Demethylmenaquinone 8 + Succinate | cytosol | 1.3.99.1 | 997873.3.3452_23.peg or 997873.3.3453_22.peg or 997873.3.3454_25_32.peg | -
succinate dehydrogenase | FAD + Succinate → FADH2 + Fumarate | cytosol | - | - | -
fumarate reductase | Fumarate + Ubiquinol-8 → Ubiquinone-8 + Succinate | cytosol | 1.3.99.1 | - | -
succinate dehydrogenase (irreversible) | Ubiquinone-8 + Succinate → Fumarate + Ubiquinol-8 | cytosol | 1.3.5.2 | 997873.3.3454_25_32.peg | -
Fumarase | Fumarate + H2O ⇌ L-malate | cytosol | 4.2.1.2 | 997873.3.3031_36.peg or 997873.3.4186_34.peg | -
succinyl-CoA synthetase (ADP-forming) | ATP + CoA + Succinate ⇌ ADP + phosphate + Succinyl-CoA | cytosol | 6.2.1.5 | 997873.3.1993_20.peg or 997873.3.1994_21.peg | -

Genes: HMPREF1061_RS01865, INE72_RS22375, 997873.3.3452_23.peg, 997873.3.3453_22.peg, 997873.3.3454_25_32.peg, 997873.3.3031_36.peg, 997873.3.4186_34.peg, 997873.3.4356_7.peg, 997873.3.4748_38.peg, 997873.3.69_38.peg, coaBC, HMPREF1061_RS10405, 997873.3.4357.peg, 997873.3.3228_14.peg, 997873.3.3229_15.peg, HMPREF1061_RS06025, HMPREF1061_RS06030, 997873.3.1993_20.peg, 997873.3.1994_21.peg